One subsystem of Model Exported from COBRA Toolbox (emilpaulitz/PCM), a genome-scale metabolic model of an organism or community that the file does not name: 14 reactions and 7 genes.

- [PR0101] Isopentenyl_diphosphate + [PR010301] trans_trans-Farnesyl_diphosphate → Diphosphate, Pyrophosphate + Geranylgeranyl_diphosphate in the chloroplast. geranylgeranyl pyrophosphate synthetase d0 (EC 2.5.1.29), encoded by ATBur_0_2G18460. KEGG R02061.
- Diphosphate, Pyrophosphate + Geranylgeranyl_diphosphate → [PR0101] Isopentenyl_diphosphate + [PR010301] trans_trans-Farnesyl_diphosphate in the chloroplast. geranylgeranyl_pyrophosphate_synthetase_d0 (reversible) (EC 2.5.1.29), encoded by ATBur_0_2G18460. KEGG R02061.
- [PR0101] Isopentenyl_diphosphate + [PR010301] trans_trans-Farnesyl_diphosphate → Diphosphate, Pyrophosphate + Geranylgeranyl_diphosphate in the chloroplast. geranylgeranyl pyrophosphate synthetase d0 (EC 2.5.1.29), encoded by ATBur_0_3G23630. KEGG R02061.
- Diphosphate, Pyrophosphate + Geranylgeranyl_diphosphate → [PR0101] Isopentenyl_diphosphate + [PR010301] trans_trans-Farnesyl_diphosphate in the chloroplast. geranylgeranyl_pyrophosphate_synthetase_d0 (reversible) (EC 2.5.1.29), encoded by ATBur_0_3G23630. KEGG R02061.
- [PR0101] Isopentenyl_diphosphate + [PR010301] trans_trans-Farnesyl_diphosphate → Diphosphate, Pyrophosphate + Geranylgeranyl_diphosphate in the chloroplast. geranylgeranyl pyrophosphate synthetase d0 (EC 2.5.1.29), encoded by ATBur_0_3G23660. KEGG R02061.
- Diphosphate, Pyrophosphate + Geranylgeranyl_diphosphate → [PR0101] Isopentenyl_diphosphate + [PR010301] trans_trans-Farnesyl_diphosphate in the chloroplast. geranylgeranyl_pyrophosphate_synthetase_d0 (reversible) (EC 2.5.1.29), encoded by ATBur_0_3G23660. KEGG R02061.
- [PR0101] Isopentenyl_diphosphate + [PR010301] trans_trans-Farnesyl_diphosphate → Diphosphate, Pyrophosphate + Geranylgeranyl_diphosphate in the chloroplast. geranylgeranyl pyrophosphate synthetase d0 (EC 2.5.1.29), encoded by ATBur_0_3G23680. KEGG R02061.
- Diphosphate, Pyrophosphate + Geranylgeranyl_diphosphate → [PR0101] Isopentenyl_diphosphate + [PR010301] trans_trans-Farnesyl_diphosphate in the chloroplast. geranylgeranyl_pyrophosphate_synthetase_d0 (reversible) (EC 2.5.1.29), encoded by ATBur_0_3G23680. KEGG R02061.
- [PR0101] Isopentenyl_diphosphate + [PR010301] trans_trans-Farnesyl_diphosphate → Diphosphate, Pyrophosphate + Geranylgeranyl_diphosphate in the chloroplast. geranylgeranyl pyrophosphate synthetase d0 (EC 2.5.1.29), encoded by ATBur_0_3G39000. KEGG R02061.
- Diphosphate, Pyrophosphate + Geranylgeranyl_diphosphate → [PR0101] Isopentenyl_diphosphate + [PR010301] trans_trans-Farnesyl_diphosphate in the chloroplast. geranylgeranyl_pyrophosphate_synthetase_d0 (reversible) (EC 2.5.1.29), encoded by ATBur_0_3G39000. KEGG R02061.
- [PR0101] Isopentenyl_diphosphate + [PR010301] trans_trans-Farnesyl_diphosphate → Diphosphate, Pyrophosphate + Geranylgeranyl_diphosphate in the chloroplast. geranylgeranyl pyrophosphate synthetase d0 (EC 2.5.1.29), encoded by ATBur_0_4G43950. KEGG R02061.
- Diphosphate, Pyrophosphate + Geranylgeranyl_diphosphate → [PR0101] Isopentenyl_diphosphate + [PR010301] trans_trans-Farnesyl_diphosphate in the chloroplast. geranylgeranyl_pyrophosphate_synthetase_d0 (reversible) (EC 2.5.1.29), encoded by ATBur_0_4G43950. KEGG R02061.
- [PR0101] Isopentenyl_diphosphate + [PR010301] trans_trans-Farnesyl_diphosphate → Diphosphate, Pyrophosphate + Geranylgeranyl_diphosphate in the chloroplast. geranylgeranyl pyrophosphate synthetase d0 (EC 2.5.1.29), encoded by ATBur_0_4G45610. KEGG R02061.
- Diphosphate, Pyrophosphate + Geranylgeranyl_diphosphate → [PR0101] Isopentenyl_diphosphate + [PR010301] trans_trans-Farnesyl_diphosphate in the chloroplast. geranylgeranyl_pyrophosphate_synthetase_d0 (reversible) (EC 2.5.1.29), encoded by ATBur_0_4G45610. KEGG R02061.

Subsystem: MetaCyc:plaunotol biosynthesis